Cardiolipin Biosynthesis CL(22:5(7Z,10Z,13Z,16Z,19Z)/18:0/16:1(9Z)/18:0) (SMP0239077)

Organism: Homo sapiens
Category: Metabolite Pathway / Metabolic

Reactions among these elements:
1. Dihydroxyacetone phosphate + NADH => Glycerol 3-phosphate + NAD; catalysed by Glycerol-3-phosphate dehydrogenase [NAD(+)], cytoplasmic (GPD1)
2. Clupanodonoyl-CoA + Glycerol 3-phosphate => Coenzyme A + LysoPA(22:5(7Z,10Z,13Z,16Z,19Z)/0:0); catalysed by Glycerol-3-phosphate acyltransferase (GPAM)
3. LysoPA(22:5(7Z,10Z,13Z,16Z,19Z)/0:0) + Stearoyl-CoA => PA(22:5(7Z,10Z,13Z,16Z,19Z)/18:0) + Coenzyme A; catalysed by 1-Acyl-sn-glycerol-3-phosphate acyltransferase epsilon (AGPAT5)
4. Cytidine triphosphate + PA(22:5(7Z,10Z,13Z,16Z,19Z)/18:0) => Pyrophosphate + CDP-DG(22:5(7Z,10Z,13Z,16Z,19Z)/18:0); catalysed by Phosphatidate cytidylyltransferase 2 (CDS2)
5. CDP-DG(22:5(7Z,10Z,13Z,16Z,19Z)/18:0) + Glycerol 3-phosphate => PGP(22:5(7Z,10Z,13Z,16Z,19Z)/18:0) + Cytidine monophosphate; catalysed by CDP-diacylglycerol--glycerol-3-phosphate 3-phosphatidyltransferase, mitochondrial (PGS1)

Proteins:
Glycerol-3-phosphate dehydrogenase [NAD(+)], cytoplasmic (GPD1, P21695); 1-Acyl-sn-glycerol-3-phosphate acyltransferase epsilon (AGPAT5, Q9NUQ2); Phosphatidate cytidylyltransferase 2 (CDS2, O95674); CDP-diacylglycerol--glycerol-3-phosphate 3-phosphatidyltransferase, mitochondrial (PGS1, Q32NB8); Phosphatidylglycerophosphatase and protein-tyrosine phosphatase 1 (PTPMT1, Q8WUK0); Cardiolipin synthase (CRLS1, Q9UJA2); Glycerol-3-phosphate acyltransferase

Genes in the diagram:
GPAM

Metabolites:
CDP-DG(16:1(9Z)/18:0); CDP-DG(22:5(7Z,10Z,13Z,16Z,19Z)/18:0); Clupanodonoyl-CoA; Coenzyme A; Cytidine monophosphate; Cytidine triphosphate; Dihydroxyacetone phosphate; Glycerol 3-phosphate; Hydrogen Ion; LysoPA(22:5(7Z,10Z,13Z,16Z,19Z)/0:0); NAD; NADH; PA(22:5(7Z,10Z,13Z,16Z,19Z)/18:0); PG(16:0/16:0); PGP(22:5(7Z,10Z,13Z,16Z,19Z)/18:0); Phosphate; Pyrophosphate; Stearoyl-CoA; Water

Description:
Cardiolipin (CL) is an important component of the inner mitochondrial membrane where it constitutes about 20% of the total lipid composition. It is essential for the optimal function of numerous enzymes that are involved in mitochondrial energy metabolism (Wikipedia). Cardiolipin biosynthesis occurs mainly in the mitochondria, but there also exists an alternative synthesis route for CDP-diacylglycerol that takes place in the endoplasmic reticulum. This second route may supplement this pathway. All membrane-localized enzymes are coloured dark green in the image. First, dihydroxyacetone phosphate (or glycerone phosphate) from glycolysis is used by the cytosolic enzyme glycerol-3-phosphate dehydrogenase [NAD(+)] to synthesize sn-glycerol 3-phosphate. Second, the mitochondrial outer membrane enzyme glycerol-3-phosphate acyltransferase esterifies an acyl-group to the sn-1 position of sn-glycerol 3-phosphate to form 1-acyl-sn-glycerol 3-phosphate (lysophosphatidic acid or LPA). Third, the enzyme 1-acyl-sn-glycerol-3-phosphate acyltransferase converts LPA into phosphatidic acid (PA or 1,2-diacyl-sn-glycerol 3-phosphate) by esterifying an acyl-group to the sn-2 position of the glycerol backbone. PA is then transferred to the inner mitochondrial membrane to continue cardiolipin synthesis. Fourth, magnesium-dependent phosphatidate cytidylyltransferase catalyzes the conversion of PA into CDP-diacylglycerol. Fifth, CDP-diacylglycerol--glycerol-3-phosphate 3-phosphatidyltransferase synthesizes phosphatidylglycerophosphate (PGP). Sixth, phosphatidylglycerophosphatase and protein-tyrosine phosphatase dephosphorylates PGP to form phosphatidylglycerol (PG). Last, cardiolipin synthase catalyzes the synthesis of cardiolipin by transferring a phosphatidyl group from a second CDP-diacylglycerol to PG. It requires a divalent metal cation cofactor.

References:
PMID 16678169, PMID 21173190, PMID 22409430, PMID 18238778, PMID 24549054, PMID 7772607, PMID 14702039, PMID 17974005